Cardiolipin Biosynthesis CL(i-14:0/i-13:0/i-12:0/i-21:0) (SMP0062092, PW063044)

Organism: Homo sapiens
Category: Metabolite Pathway / Disease

Summary
Cardiolipin (CL) is an important component of the inner mitochondrial membrane where it constitutes about 20% of the total lipid composition. It is essential for the optimal function of numerous enzymes that are involved in mitochondrial energy metabolism. (Wikipedia) Cardiolipin biosynthesis occurs mainly in the mitochondria, but there also exists an alternative synthesis route for CDP-diacylglycerol that takes place in the endoplasmic reticulum. This second route may supplement this pathway. All membrane-localized enzymes are coloured dark green in the image. First, dihydroxyacetone phosphate (or glycerone phosphate) from glycolysis is used by the cytosolic enzyme glycerol-3-phosphate dehydrogenase [NAD(+)] to synthesize sn-glycerol 3-phosphate. Second, the mitochondrial outer membrane enzyme glycerol-3-phosphate acyltransferase esterifies an acyl-group to the sn-1 position of sn-glycerol 3-phosphate to form 1-acyl-sn-glycerol 3-phosphate (lysophosphatidic acid or LPA). Third, the enzyme 1-acyl-sn-glycerol-3-phosphate acyltransferase converts LPA into phosphatidic acid (PA or 1,2-diacyl-sn-glycerol 3-phosphate) by esterifying an acyl-group to the sn-2 position of the glycerol backbone. PA is then transferred to the inner mitochondrial membrane to continue cardiolipin synthesis. Fourth, magnesium-dependent phosphatidate cytidylyltransferase catalyzes the conversion of PA into CDP-diacylglycerol. Fifth, CDP-diacylglycerol--glycerol-3-phosphate 3-phosphatidyltransferase synthesizes phosphatidylglycerophosphate (PGP). Sixth, phosphatidylglycerophosphatase and protein-tyrosine phosphatase dephosphorylates PGP to form phosphatidylglycerol (PG). Last, cardiolipin synthase catalyzes the synthesis of cardiolipin by transferring a phosphatidyl group from a second CDP-diacylglycerol to PG. It requires a divalent metal cation cofactor. Newly synthesized cardiolipins undergo remodeling, a process carried out by the enzyme tafazzin. A mutated tafazzin gene disrupts this post-synthetic remodeling and causes Barth syndrome (BTHS), an X-linked human disease (PMID: 16973164). BTHS patients seem to lack acyl specificity and consequently, many potential cardiolipin species can exist (PMID: 16226238).

Proteins
Phosphatidate cytidylyltransferase 2 (CDS2, O95674); Cardiolipin synthase (CRLS1, Q9UJA2); CDP-diacylglycerol--glycerol-3-phosphate 3-phosphatidyltransferase, mitochondrial (PGS1, Q32NB8); Glycerol-3-phosphate acyltransferase 1, mitochondrial (GPAM, Q9HCL2); Glycerol-3-phosphate dehydrogenase [NAD(+)], cytoplasmic (GPD1, P21695); Phosphatidylglycerophosphatase and protein-tyrosine phosphatase 1 (PTPMT1, Q8WUK0); 1-acyl-sn-glycerol-3-phosphate acyltransferase epsilon (AGPAT5, Q9NUQ2)

Metabolites
CDP-DG(i-12:0/i-21:0); CDP-DG(i-14:0/i-13:0); CL(i-14:0/i-13:0/i-12:0/i-21:0); Coenzyme A; Cytidine monophosphate; Cytidine triphosphate; Dihydroxyacetone phosphate; Glycerol 3-phosphate; Hydrogen Ion; Isotetradecanoyl-CoA; Isotridecanoyl-CoA; LPA(i-14:0/0:0); NAD; NADH; PA(i-14:0/i-13:0); PG(i-14:0/i-13:0); PGP(i-14:0/i-13:0); Phosphate; Pyrophosphate; Water

Steps
1. NADH + Dihydroxyacetone phosphate + Hydrogen Ion => NAD + Glycerol 3-phosphate; enzyme: Glycerol-3-phosphate dehydrogenase [NAD(+)], cytoplasmic (GPD1)
2. Isotetradecanoyl-CoA + Glycerol 3-phosphate => Coenzyme A + LPA(i-14:0/0:0); enzyme: Glycerol-3-phosphate acyltransferase 1, mitochondrial (GPAM)
3. LPA(i-14:0/0:0) + Isotridecanoyl-CoA => PA(i-14:0/i-13:0) + Coenzyme A; enzyme: 1-acyl-sn-glycerol-3-phosphate acyltransferase epsilon (AGPAT5)
4. PA(i-14:0/i-13:0) + Cytidine triphosphate => CDP-DG(i-14:0/i-13:0) + Pyrophosphate; enzyme: Phosphatidate cytidylyltransferase 2 (CDS2); EC 2.7.7.41
5. CDP-DG(i-14:0/i-13:0) + Glycerol 3-phosphate => Cytidine monophosphate + PGP(i-14:0/i-13:0); enzyme: CDP-diacylglycerol--glycerol-3-phosphate 3-phosphatidyltransferase, mitochondrial (PGS1); EC 2.7.8.5
6. Water + PGP(i-14:0/i-13:0) => PG(i-14:0/i-13:0) + Phosphate; enzyme: Phosphatidylglycerophosphatase and protein-tyrosine phosphatase 1 (PTPMT1)
7. PG(i-14:0/i-13:0) + CDP-DG(i-12:0/i-21:0) => Cytidine monophosphate + CL(i-14:0/i-13:0/i-12:0/i-21:0); enzyme: Cardiolipin synthase (CRLS1)

Linked pathways
Glycolysis via Dihydroxyacetone phosphate

References
PMID 16678169, PMID 21173190, PMID 22409430, PMID 18238778, PMID 16460752, PMID 24549054, PMID 7772607, PMID 14702039, PMID 17974005